A KEGG organism pathway
Organism: Salmonella enterica subsp. enterica serovar Typhimurium var. 5- CFSAN001921 (Prokaryotes > Bacteria > Enterobacteria > Salmonella)
Genes are placed on KEGG's reference pathway by orthology. The organism may not use every step.

[Interactions and regulation (reference wiring, genes placed by orthology)]
* C18G peptide activates CFSAN001921_11020 [phoQ].
* CFSAN001921_11020 [phoQ] activates CFSAN001921_11015 [phoP].
* CFSAN001921_11015 [phoP] induces expression of pagP, CFSAN001921_05310 [arnB], CFSAN001921_05305 [arnC], CFSAN001921_05300 [arnA], CFSAN001921_05295 [arnD], arnT, CFSAN001921_05285 [arnE], CFSAN001921_05280 [arnF] and CFSAN001921_05275 [pmrD].
* CFSAN001921_05275 [pmrD] activates CFSAN001921_18950 [basR].
* CFSAN001921_18950 [basR] induces expression of CFSAN001921_05310 [arnB], CFSAN001921_05305 [arnC], CFSAN001921_05300 [arnA], CFSAN001921_05295 [arnD], arnT, CFSAN001921_05285 [arnE], CFSAN001921_05280 [arnF] and CFSAN001921_18945 [eptA].
* CFSAN001921_18955 [basS] activates CFSAN001921_18950 [basR].
* C18G peptide inhibits CFSAN001921_04810 [pgtE].
* CFSAN001921_08630 [sapA] binds CFSAN001921_08625 [sapB].
* CFSAN001921_08615 [sapD] binds CFSAN001921_08625 [sapB].
* CFSAN001921_08610 [sapF] binds CFSAN001921_08620 [sapC].
* CFSAN001921_16195 [cutF] activates cpxA.
* cpxA activates CFSAN001921_20125 [cpxR].
* CFSAN001921_20125 [cpxR] induces expression of amiC/CFSAN001921_18625 [amiABC]/CFSAN001921_04515 [amiABC], CFSAN001921_11100 [ldtA_B_C_E], CFSAN001921_16360 [degP], CFSAN001921_20445 [dsbA], CFSAN001921_23085 [PPIA] and CFSAN001921_09525 [marA].
* CFSAN001921_09525 [marA] induces expression of CFSAN001921_14655 [acrA], CFSAN001921_14660 [acrB] and tolC.
* CFSAN001921_14655 [acrA] binds CFSAN001921_14660 [acrB].
* The complex of CFSAN001921_14655 [acrA] + CFSAN001921_14660 [acrB] binds tolC.
* CFSAN001921_16265 [lpxA] activates KDO2-lipid A.

[Genes]
* CFSAN001921_11020: sensor protein PhoQ [K07637; EC 2.7.13.3]
* CFSAN001921_11015: PhoP family transcriptional regulator [K07660]
* CFSAN001921_22270: phosphoethanolamine transferase [K12975; EC 2.7.8.42]
* pagP (CFSAN001921_13895): phospholipid:lipid A palmitoyltransferase [K12973; EC 2.3.1.251]
* CFSAN001921_05310: UDP-4-amino-4-deoxy-L-arabinose-oxoglutarate aminotransferase [K07806; EC 2.6.1.87]
* CFSAN001921_05305: UDP phosphate 4-deoxy-4-formamido-L-arabinose transferase [K10012; EC 2.4.2.53]
* CFSAN001921_05300: bifunctional UDP-glucuronic acid decarboxylase/UDP-4-amino-4-deoxy-L-arabinose formyltransferase [K10011; EC 2.1.2.13, 1.1.1.305]
* CFSAN001921_05295: 4-deoxy-4-formamido-L-arabinose-phospho-UDP deformylase [K13014; EC 3.5.1.-]
* arnT (CFSAN001921_05290): 4-amino-4-deoxy-L-arabinose transferase [K07264; EC 2.4.2.43]
* CFSAN001921_05285: hypothetical protein [K12962]
* CFSAN001921_05280: 4-amino-4-deoxy-L-arabinose-phospho-UDP flippase subunit F [K12963]
* CFSAN001921_05275: hypothetical protein [K19238]
* CFSAN001921_18955: sensor protein BasS/PmrB [K07643; EC 2.7.13.3]
* CFSAN001921_18950: transcriptional regulator [K07771]
* CFSAN001921_18945: metal dependent hydrolase [K03760; EC 2.7.8.43]
* CFSAN001921_08630: peptide ABC transporter permease [K19226]
* CFSAN001921_08625: peptide ABC transporter permease [K19227]
* CFSAN001921_08620: peptide ABC transporter permease [K19228]
* CFSAN001921_08615: peptide ABC transporter ATP-binding protein [K19229]
* CFSAN001921_08610: peptide ABC transporter ATP-binding protein [K19230]
* CFSAN001921_04810: outer membrane protease [K08477; EC 3.4.21.-]
* CFSAN001921_16195: lipoprotein involved with copper homeostasis and adhesion [K06079]
* cpxA (CFSAN001921_20130): histidine kinase [K07640; EC 2.7.13.3]
* CFSAN001921_20125: transcriptional regulator [K07662]
* CFSAN001921_18625: N-acetylmuramoyl-L-alanine amidase [K01448; EC 3.5.1.28]
* CFSAN001921_04515: N-acetylmuramoyl-L-alanine amidase [K01448; EC 3.5.1.28]
* amiC (CFSAN001921_02115): N-acetylmuramoyl-L-alanine amidase [K01448; EC 3.5.1.28]
* CFSAN001921_11100: peptigoglycan-binding protein LysM [K19236]
* CFSAN001921_16360: serine endoprotease [K04771; EC 3.4.21.107]
* CFSAN001921_20445: thiol-disulfide isomerase [K03673; EC 1.8.4.15]
* CFSAN001921_23085: peptidyl-prolyl cis-trans isomerase [K03767; EC 5.2.1.8]
* CFSAN001921_09525: transcriptional regulator [K13632]
* CFSAN001921_14655: multidrug transporter [K03585]
* CFSAN001921_14660: multidrug transporter [K18138]
* tolC (CFSAN001921_01080): outer membrane channel protein [K12340]
* CFSAN001921_16265: UDP-N-acetylglucosamine acyltransferase [K00677; EC 2.3.1.129]

Name of this pathway: Cationic antimicrobial peptide (CAMP) resistance - Salmonella enterica subsp. enterica serovar Typhimurium var. 5- CFSAN001921
KEGG pathway setc01503
Class: Human Diseases > Drug resistance: antimicrobial

Cationic antimicrobial peptides (CAMPs) play an important role in host defense against microbial infection and are key components of the innate immune response. These are found among all classes of life ranging from prokaryotes to humans. In addition to the natural peptides, thousands of synthetic variants have been produced. CAMPs weaken the integrity of the bacterial inner and outer membranes and subsequently kill bacterial cells. On the other hand, bacteria have developed a number of mechanisms against CAMPs. These resistance mechanisms include decreased affinity to CAMPs by substitution of anionic cell surface constituents with cationic molecules; biosynthesis and crosslinking of cell envelope components; external trapping mechanisms that bind or neutralize the CAMPs by direct secretion of proteins, or the release of CAMPs binding molecules from the host cell surface; membrane efflux pumps; and production of peptidases.
